Purine catabolism in Acinetobacter radioresistens NIPH 2130
Subsystem of AGORA2 Acinetobacter radioresistens NIPH 2130, a genome-scale metabolic model of Acinetobacter radioresistens NIPH 2130, version 2.01. It holds 9 reactions and 5 genes.

reaction | equation | compartment | EC | gene rule | PMID
Adenosine Deaminase | Adenosine + H2O + H+ => Inosine + Ammonium | cytosol | 3.5.4.4 | g.31202.CDS.749 | -
Purine-Nucleoside Phosphorylase (Inosine) | Inosine + phosphate <=> Hypoxanthine + alpha-D-Ribose 1-phosphate | cytosol | 2.4.2.1, 2.4.2.15 | g.31202.CDS.2521 | -
Purine-Nucleoside Phosphorylase (Deoxyinosine) | Deoxyinosine + phosphate <=> 2-Deoxy-D-ribose 1-phosphate + Hypoxanthine | cytosol | 2.4.2.1, 2.4.2.4 | g.31202.CDS.2521 | -
Purine-Nucleoside Phosphorylase (Deoxyadenosine) | 2-deoxyadenosine + phosphate <=> 2-Deoxy-D-ribose 1-phosphate + Adenine | cytosol | 2.4.2.1 | g.31202.CDS.2521 | -
Purine-Nucleoside Phosphorylase (Deoxyguanosine) | Deoxyguanosine + phosphate <=> 2-Deoxy-D-ribose 1-phosphate + Guanine | cytosol | 2.4.2.1, 2.4.2.4 | g.31202.CDS.2521 | -
Guanine Deaminase | Guanine + H2O + H+ => Ammonium + Xanthine | cytosol | 3.5.4.3 | g.31202.CDS.1598 or g.31202.CDS.749 | -
xanthine phosphoribosyltransferase | 5-Phospho-alpha-D-ribose 1-diphosphate + Xanthine => Diphosphate + Xanthosine 5-phosphate | cytosol | 2.4.2.22, 2.4.2.8 | 1217674.3.1992.peg | -
Purine-Nucleoside Phosphorylase (Guanosine) | Guanosine + phosphate <=> Guanine + alpha-D-Ribose 1-phosphate | cytosol | 2.4.2.1, 2.4.2.15 | g.31202.CDS.2521 | -
adenosine hydrolase | Adenosine + H2O => Adenine + D-ribose | cytosol | 3.2.2.8 | g.31202.CDS.157 | -